Tyrosine metabolism - Bifidobacterium longum subsp. longum BBMN68
KEGG pathway blb00350
Organism: Bifidobacterium longum subsp. longum BBMN68 (Prokaryotes > Bacteria > Actinomycetota > Bifidobacterium)
Projected from a reference pathway through KEGG orthologs, so not all of it need apply to this organism.
Class: Metabolism > Amino acid metabolism

## Reactions
L-Tyrosine <=> 3-(4-Hydroxyphenyl)pyruvate. L-Tyrosine + 2-Oxoglutarate <=> 3-(4-Hydroxyphenyl)pyruvate + L-Glutamate (R00734, EC 2.6.1.1, 2.6.1.9). Catalysed by aspartate aminotransferase: BBMN68_1544; histidinol-phosphate aminotransferase: hisC (BBMN68_181); aspartate aminotransferase: BBMN68_522.
3,4-Dihydroxyphenylethyleneglycol <=> 3,4-Dihydroxymandelaldehyde. 3,4-Dihydroxyphenylethyleneglycol + NAD+ <=> 3,4-Dihydroxymandelaldehyde + NADH + H+ (R04880, EC 1.1.1.1). Catalysed by acetaldehyde dehydrogenase / alcohol dehydrogenase: putA2 (BBMN68_1612).
